Arnold2014_WT_cold_Loopless_Cyclic (HAHerrmann/FluxSamplingCol0Fum2): sucrose synthesis
Organism: Arabidopsis thaliana
4 reactions and 6 genes.

- Adenosine triphosphate + Fructose 6-phosphate → Fructose 2,6-bisphosphate + H+, proton + Adenosine diphosphate in the cytosol. F6P kinase (EC 2.7.1.105), encoded by 4*(F2KP [AT1G07110]). Closed in the default model.
- Fructose 2,6-bisphosphate + H2O, water → Fructose 6-phosphate + Orthophosphate in the cytosol. F26BP phosphorylase (EC 3.1.3.46), encoded by 4*(F2KP [AT1G07110]). Closed in the default model.
- UDP-Glucose + Fructose 6-phosphate → Sucrose-6-phosphate + Uridine diphosphate in the cytosol. S6P synthase (EC 2.4.1.14), encoded by 2*(SPS1F [AT5G20280]) or 4*(SPS1F [AT5G20280]). Closed in the default model.
- Sucrose-6-phosphate + H2O, water → Sucrose + Orthophosphate in the cytosol. S6P phosphorylase (EC 3.1.3.24), encoded by 2*(AT2G35840 or SPP2 [AT3G52340]). Closed in the default model.